Alanine and Aspartate Metabolism in Saccharomyces cerevisiae S288C
Subsystem of OptFlux repository model iND750, a genome-scale metabolic model of Saccharomyces cerevisiae S288C. It holds 15 reactions and 16 genes.

reaction | equation | compartment | EC | gene rule | PMID
L-alanine transaminase | 2-Oxoglutarate + L-Alanine ⇌ L-Glutamate + Pyruvate | cytosol | 2.6.1.2 | ALT2 | -
aspartate transaminase | 2-Oxoglutarate + L-Aspartate ⇌ L-Glutamate + Oxaloacetate | cytosol | 2.6.1.1 | AAT2 | -
L-alanine transaminase, mitochondrial | 2-Oxoglutarate + L-Alanine ⇌ L-Glutamate + Pyruvate | mitochondria | 2.6.1.2 | ALT1 | -
aspartate transaminase | 2-Oxoglutarate + L-Aspartate ⇌ L-Glutamate + Oxaloacetate | mitochondria | 2.6.1.1 | AAT1 | -
Alanyl-tRNA synthetase | L-Alanine + ATP + tRNA(Ala) → L-Alanyl-tRNA(Ala) + AMP + Diphosphate | cytosol | 6.1.1.7 | ALA1 | -
asparagine synthase (glutamine-hydrolysing) | L-Aspartate + ATP + L-Glutamine + H2O → AMP + L-Asparagine + L-Glutamate + H+ + Diphosphate | cytosol | 6.3.5.4 | (YML096W) or (ASN2) or (ASN1) | -
aspartate kinase, irreversible | L-Aspartate + ATP → 4-Phospho-L-aspartate + ADP | cytosol | 2.7.2.4 | HOM3 | -
aspartate-semialdehyde dehydrogenase, irreversible | 4-Phospho-L-aspartate + H+ + NADPH → L-Aspartate 4-semialdehyde + NADP+ + Phosphate | cytosol | 1.2.1.11 | HOM2 | -
aspartate transaminase, peroxisomal | 2-Oxoglutarate + L-Aspartate ⇌ L-Glutamate + Oxaloacetate | peroxisome | 2.6.1.1 | AAT2 | -
Aspartyl-tRNA synthetase | L-Aspartate + ATP + tRNA(Asp) → AMP + L-Aspartyl-tRNA(Asp) + Diphosphate | cytosol | 6.1.1.12 | DPS1 | -
Aspartyl-tRNA synthetase, mitochondrial | L-Aspartate + ATP + tRNA(Asp) → AMP + L-Aspartyl-tRNA(Asp) + Diphosphate | mitochondria | 6.1.1.12 | MSD1 | -
carnitine O-acetyltransferase | Acetyl-CoA + L-Carnitine → O-Acetylcarnitine + CoA | cytosol | 2.3.1.7 | - | -
homocysteine S-methyltransferase | S-Adenosyl-L-methionine + L-Homocysteine → S-Adenosyl-L-homocysteine + H+ + L-Methionine | cytosol | 2.1.1.10 | (MHT1) or (SAM4) | -
carnitine O-aceyltransferase, forward reaction, mitochondrial | O-Acetylcarnitine + CoA → Acetyl-CoA + L-Carnitine | mitochondria | 2.3.1.7 | YAT1 | -
carnitine O-acetyltransferase, reverse direction, mitochondrial | Acetyl-CoA + L-Carnitine → O-Acetylcarnitine + CoA | mitochondria | 2.3.1.7 | CAT2 | -

Genes: ALT2, ALT1, ALA1, HOM2, YML096W, ASN2, ASN1, HOM3, AAT2, AAT1, DPS1, MSD1, YAT1, CAT2, MHT1, SAM4